Reactions with no subsystem in Staphylococcus aureus subsp aureus 21201
Subsystem of AGORA2 Staphylococcus aureus subsp aureus 21201, a genome-scale metabolic model of Staphylococcus aureus subsp aureus 21201, version 2.01. It holds 15 reactions and 21 genes.

- ADP [cytosol] + 4 proton [extracellular space] + hydrogenphosphate [cytosol] → ATP [cytosol] + Water [cytosol] + 3 proton [cytosol]. ATP synthase (four protons for one ATP) (EC 3.6.3.14), encoded by SA21201_RS11060 and SA21201_RS11055 and unknown genes and SA21201_RS11065 and unknown genes and SA21201_RS11045 and SA21201_RS11050. MetaNetX MNXR81785.
- 2 proton [cytosol] + 0.5 O2 [cytosol] + Ubiquinol-8 [cytosol] → Water [cytosol] + 2 proton [extracellular space] + Ubiquinone-8 [cytosol]. cytochrome oxidase bd (ubiquinol-8: 2 protons) (EC 1.10.3.14), encoded by 904731.3.2112.peg or 904731.3.2113.peg. MetaNetX MNXR55178.
- Hydrogen [cytosol] + 2 proton [cytosol] + Ubiquinone-8 [cytosol] → 2 proton [extracellular space] + Ubiquinol-8 [cytosol]. hydrogenase (ubiquinone-8: 2 protons) (EC 1.12.99.6), encoded by unknown genes and SA21201_RS14470 and unknown genes. MetaNetX MNXR69266.
- proton + Nicotinamide adenine dinucleotide - reduced + Ubiquinone-8 → Nicotinamide adenine dinucleotide + Ubiquinol-8 in the cytosol. NADH dehydrogenase (ubiquinone-8 ) (EC 1.6.5.3), encoded by (SA21201_RS08945 or SA21201_RS08930) or SA21201_RS11660. MetaNetX MNXR83430.
- 2 proton [cytosol] + Nitrate [cytosol] + Ubiquinol-8 [cytosol] → Water [cytosol] + 2 proton [extracellular space] + Nitrite [cytosol] + Ubiquinone-8 [cytosol]. Nitrate reductase (Ubiquinol-8) (EC 1.7.99.4), encoded by 904731.3.442_3.peg or 904731.3.443_4.peg or 904731.3.444_2.peg or 904731.3.445_1.peg. MetaNetX MNXR55771.
- 5 proton + 3 Nicotinamide adenine dinucleotide - reduced + Nitrite → 2 Water + 3 Nicotinamide adenine dinucleotide + Ammonium in the cytosol. nitrite Reductase (NADH) (EC 1.7.1.15), encoded by unknown gene and SA21201_RS05695 and SA21201_RS05690. MetaNetX MNXR83471.
- 5 proton + 3 Nicotinamide adenine dinucleotide phosphate - reduced + Nitrite → 2 Water + 3 Nicotinamide adenine dinucleotide phosphate + Ammonium in the cytosol. Nitrite reductase (NADP) (EC 1.7.1.4), encoded by SA21201_RS05695 or SA21201_RS05690. MetaNetX MNXR83472.
- 4 proton [cytosol] + Menaquinol 8 [cytosol] + 0.5 O2 [cytosol] → Water [cytosol] + 4 proton [extracellular space] + Menaquinone 8 [cytosol]. Cytochrome oxidase, proton pump (Menaquinol) (EC 1.10.3.12), encoded by 904731.3.918_12.peg or 904731.3.919_11.peg or 904731.3.920_9.peg or 904731.3.921_10.peg.
- proton + Menaquinone 8 + Nicotinamide adenine dinucleotide - reduced → Menaquinol 8 + Nicotinamide adenine dinucleotide in the cytosol. NADH dehydrogenase (menaquinone-8 & 0 protons) (EC 1.6.5.3), encoded by (SA21201_RS08930 or SA21201_RS08945) or SA21201_RS11660. MetaNetX MNXR83428.
- 2 proton [cytosol] + Menaquinol 8 [cytosol] + 0.5 O2 [cytosol] → Water [cytosol] + 2 proton [extracellular space] + Menaquinone 8 [cytosol]. cytochrome oxidase bd (menaquinol-8: 2 protons) (EC 1.10.3.12), encoded by 904731.3.2112.peg or 904731.3.2113.peg. MetaNetX MNXR68616.
- 0.0079397 10-Formyltetrahydrofolate + 0.0079397 2-Demethylmenaquinone 8 + 0.0079397 5-Methyltetrahydrofolate + 0.0079397 acyl carrier protein + 0.0018061 Peptidoglycan polymer (n subunits) + 0.0079397 Adenosylcobalamin + 0.0018061 Anteisoheptadecanoyllipoteichoic acid (n=24), linked, unsubstituted + 0.0018061 Anteisoheptadecanoyllipoteichoic acid (n=24), linked, N-acetyl-D-glucosamine + 0.0018061 Anteisoheptadecanoyllipoteichoic acid (n=24), linked, D-alanine substituted + 0.0018061 Anteisoheptadecanoyllipoteichoic acid (n=24), linked, glucose substituted + 0.26756 L-alanine + 0.0079397 S-Adenosyl-L-methionine + 0.1934 L-arginine + 0.14833 L-asparagine + 0.14833 L-aspartate + 41.2914 ATP + 0.0079397 calcium(2+) + 0.0079397 Chloride + 0.0085871 cardiolipin (tetraoctadecanoyl, n-C18:0) + 0.0085871 cardiolipin (14-methyl-hexadecanoyl, anteiso-C17) + 0.0085871 cardiolipin (15-methyl-hexadecanoyl, iso-C17) + 0.0079397 Coenzyme A + 0.0079397 Co2+ + 0.026124 CTP + 0.0079397 Cu2+ + 0.056954 L-cysteine + 0.018089 dATP + 0.0087892 dCTP + 0.0087892 dGTP + DNA replication + 0.018089 dTTP + 0.0079397 Flavin adenine dinucleotide oxidized + 0.0079397 Fe2+ + 0.0079397 Fe3+ + 0.261 L-glutamine + 0.261 L-glutamate + 0.40933 Glycine + 0.0018061 glycerol teichoic acid (n=45), linked, unsubstituted + 0.0018061 glycerol teichoic acid (n=45), linked, D-ala substituted + 0.0018061 glycerol teichoic acid (n=45), linked, glucose substituted + 0.0079397 Reduced glutathione + 0.042403 GTP + 41.257 proton + 0.081948 L-histidine + 0.0018061 Isoheptadecanoyllipoteichoic acid (n=24), linked, unsubstituted + 0.0018061 Isoheptadecanoyllipoteichoic acid (n=24), linked, N-acetyl-D-glucosamine + 0.0018061 Isoheptadecanoyllipoteichoic acid (n=24), linked, D-alanine substituted + 0.0018061 Isoheptadecanoyllipoteichoic acid (n=24), linked, glucose substituted + 0.27043 L-isoleucine + 0.0079397 potassium + 0.34746 L-leucine + 0.3237 L-lysine + 0.1135 L-methionine + 0.0079397 magnesium + 0.0079397 Mn2+ + 0.0079397 Menaquinone 8 + 0.0079397 Nicotinamide adenine dinucleotide + 0.0079397 Nicotinamide adenine dinucleotide phosphate + 0.0085871 phosphatidylethanolamine (dioctadecanoyl, n-C18:0) + 0.0085871 Phosphatidylethanolamine (14-methyl-hexadecanoyl, anteiso-C17) + 0.0085871 Phosphatidylethanolamine (15-methyl-hexadecanoyl, iso-C17) + 0.0085871 Phosphatidylglycerol (dioctadecanoyl, n-C18:0) + 0.0085871 Phosphatidylglycerol (14-methyl-hexadecanoyl, anteiso-C17) + 0.0085871 Phosphatidylglycerol (15-methyl-hexadecanoyl, iso-C17) + 0.17619 L-phenylalanine + 0.0079397 Protoheme + 0.16103 L-proline + Protein biosynthesis + 0.0079397 Putrescine + 0.0079397 Pyridoxal 5-phosphate + 0.0079397 Ubiquinone-8 + 0.0079397 Riboflavin + RNA transcription + 0.21675 L-serine + 0.0079397 Siroheme + 0.0079397 sulfate + 0.0079397 Spermidine + 0.0018061 Stearoyllipoteichoic acid (n=24), linked, unsubstituted + 0.0018061 Stearoyllipoteichoic acid (n=24), linked, N-acetyl-D-glucosamine + 0.0018061 Stearoyllipoteichoic acid (n=24), linked, D-alanine substituted + 0.0018061 Stearoyllipoteichoic acid (n=24), linked, glucose substituted + 0.0018061 minor teichoic acid (acetylgalactosamine glucose phosphate, n=30) + 0.001806 teichuronic acid (GlcA + GalNac, 45 repeating unit) + 0.0079397 5,6,7,8-Tetrahydrofolate + 0.0079397 Thiamine diphosphate + 0.18684 L-threonine + 0.054496 L-tryptophan + 0.11104 L-tyrosine + 0.0018061 Undecaprenyl diphosphate + 0.001806 UDP-D-glucuronate + 0.028225 UTP + 0.30772 L-valine + 0.0079397 Zinc → 0.0072242 Peptidoglycan polymer (n-1 subunits) + 41.257 ADP + 0.0079397 apoprotein + Produced biomass + 0.0079397 Cobinamide + 0.0079397 5,6-Dimethylbenzimidazole + 45.354 Water + 41.2491 hydrogenphosphate + 0.1849 Diphosphate in the cytosol. bio1, no gene assigned.
- 2 proton [cytosol] + Menaquinol 8 [cytosol] + Nitrate [cytosol] → Water [cytosol] + 2 proton [extracellular space] + Menaquinone 8 [cytosol] + Nitrite [cytosol]. Nitrate reductase (Menaquinol-8) (EC 1.7.99.4), encoded by 904731.3.442_3.peg or 904731.3.443_4.peg or 904731.3.444_2.peg or 904731.3.445_1.peg. MetaNetX MNXR69545.
- proton + Menaquinol 8 + Trimethylamine N-oxide → Water + Menaquinone 8 + trimethylamine in the cytosol. Trimethylamine N-oxide reductase (menaquinol 8) (EC 1.6.6.9), no gene assigned. MetaNetX MNXR26708.
- 2-Demethylmenaquinone 8 + proton + Nicotinamide adenine dinucleotide - reduced → 2-Demethylmenaquinol 8 + Nicotinamide adenine dinucleotide in the cytosol. NADH dehydrogenase (demethylmenaquinone-8 & 0 protons) (EC 1.6.5.3), encoded by (SA21201_RS08945 or SA21201_RS08930) or SA21201_RS11660. MetaNetX MNXR26765.
- 2-Demethylmenaquinol 8 + proton + Trimethylamine N-oxide → 2-Demethylmenaquinone 8 + Water + trimethylamine in the cytosol. Trimethylamine N-oxide reductase (demethylmenaquinol 8) (EC 1.6.6.9), no gene assigned. MetaNetX MNXR26771.